KBase model GCF_001021045.1: Alanine, aspartate and glutamate metabolism
Organism: Corynebacterium testudinoris
14 reactions and 15 genes.
The model file names no subsystems; reactions are grouped by the subsystem or pathway that their identifiers have in BiGG, VMH, KEGG or MetaCyc, so a group may be only a fragment of its pathway.

1. (S)-1-pyrroline-5-carboxylate:NAD+ oxidoreductase (rxn00503_c0), EC 1.5.1.12
   2 H2O + NAD + 1-Pyrroline-5-carboxylate <-> NADH + L-Glutamate + H+  (cytosol)
   Genes: CTEST_RS11970

2. L-glutamine:D-fructose-6-phosphate isomerase (deaminating) (rxn00555_c0), EC 2.6.1.16
   L-Glutamine + D-fructose-6-phosphate <-> L-Glutamate + D-Glucosamine phosphate  (cytosol)
   Genes: CTEST_RS02365

3. 4-Aminobutanoate:2-oxoglutarate aminotransferase (rxn01204_c0), EC 2.6.1.19
   2-Oxoglutarate + GABA <-> L-Glutamate + 4-Oxobutanoate  (cytosol)
   Genes: CTEST_RS03950

4. L-Glutamate:ammonia ligase (ADP-forming) (rxn00187_c0), EC 6.3.1.2
   ATP + NH3 + L-Glutamate -> ADP + Phosphate + L-Glutamine + H+  (cytosol)
   Genes: CTEST_RS09100 and CTEST_RS09185

5. L-Glutamine amidohydrolase (rxn00189_c0), EC 3.5.1.2, 3.5.1.38, 6.3.5.4
   H2O + L-Glutamine -> NH3 + L-Glutamate  (cytosol)
   Genes: CTEST_RS10465

6. L-Glutamate:NADP+ oxidoreductase (deaminating) (rxn00184_c0), EC 1.4.1.3, 1.4.1.4
   H2O + NADP + L-Glutamate <-> NADPH + NH3 + 2-Oxoglutarate + H+  (cytosol)
   Genes: CTEST_RS08540

7. L-Glutamate:NADP+ oxidoreductase (transaminating) (rxn00085_c0), EC 1.4.1.13
   NADP + 2 L-Glutamate <-> NADPH + 2-Oxoglutarate + L-Glutamine + H+  (cytosol)
   Genes: CTEST_RS00700 and CTEST_RS00705

8. L-aspartate:L-glutamine amido-ligase (AMP-forming) (rxn00416_c0), EC 6.3.5.4
   H2O + ATP + L-Aspartate + L-Glutamine -> PPi + AMP + L-Glutamate + 2 H+ + L-Asparagine  (cytosol)

9. L-Asparagine amidohydrolase (rxn00342_c0), EC 3.5.1.1, 3.5.1.38
   H2O + L-Asparagine -> NH3 + L-Aspartate  (cytosol)
   Genes: CTEST_RS08785

10. L-Citrulline:L-aspartate ligase (AMP-forming) (rxn01434_c0), EC 6.3.4.5
   ATP + L-Aspartate + Citrulline <-> PPi + AMP + 2 H+ + L-Argininosuccinate  (cytosol)
   Genes: CTEST_RS06100

11. 2-(Nomega-L-arginino)succinate arginine-lyase (fumarate-forming) (rxn00802_c0), EC 4.3.2.1
   L-Argininosuccinate <-> L-Arginine + Fumarate  (cytosol)
   Genes: CTEST_RS06105

12. L-Aspartate ammonia-lyase (rxn00347_c0), EC 3.5.1.38, 4.3.1.1
   L-Aspartate <-> NH3 + Fumarate  (cytosol)
   Genes: CTEST_RS06595

13. Succinate-semialdehyde:NAD+ oxidoreductase (rxn00508_c0), EC 1.2.1.16, 1.2.1.24
   H2O + NAD + 4-Oxobutanoate -> NADH + Succinate + 2 H+  (cytosol)
   Genes: CTEST_RS03930

14. L-Alanine:NAD+ oxidoreductase (deaminating) (rxn00278_c0), EC 1.4.1.1
   H2O + NAD + L-Alanine <-> NADH + NH3 + Pyruvate + H+  (cytosol)
   Genes: CTEST_RS10300

Genes: CTEST_RS06105, CTEST_RS02365, CTEST_RS11970, CTEST_RS03950, CTEST_RS03930, CTEST_RS09100, CTEST_RS09185, CTEST_RS10465, CTEST_RS08540, CTEST_RS10300, CTEST_RS06100, CTEST_RS00700, CTEST_RS00705, CTEST_RS08785, CTEST_RS06595